1321939.6 (emmamglass/PATHGENN): Glutathione metabolism
Organism: Helicobacter pylori UM037
9 reactions and 7 genes.
The model file names no subsystems; reactions are grouped by the subsystem or pathway that their identifiers have in BiGG, VMH, KEGG or MetaCyc, so a group may be only a fragment of its pathway.
Identifiers like hpyi:K750_00050 are KEGG genes, often of other species, which seem to stand in for this genome's matching genes.

- NADP + Isocitrate → NADPH + CO2 + 2-Oxoglutarate in the cytosol. Isocitrate Dehydrogenase (Nadp+) (EC 1.1.1.42), encoded by hpyi:K750_00050 or hpj:jhp_0023 or hpy:HP0027.
- R-S-Glutathione + H2O ⇌ R-S-Cysteinylglycine + L-Glutamate in the cytosol. (5-Glutamyl)-peptide:amino-acid 5-glutamyltransferase (EC 2.3.2.2), encoded by hpyi:K750_02855.
- H2O + GSH ⇌ L-Glutamate + Cys-Gly in the cytosol. Glutathione Gamma-Glutamylaminopeptidase (EC 2.3.2.2, 3.4.19.13), encoded by hpyi:K750_02855.
- Cys-Gly + H2O ⇌ L-Cysteine + Glycine in the cytosol. L-cysteinylglycine dipeptidase (EC 3.4.11.1, 3.4.11.2, 3.4.11.23), encoded by hpyi:K750_05130.
- R-S-Cysteinylglycine + H2O ⇌ R-S-Alanine + Glycine in the cytosol. Cytosol Aminopeptidase (EC 3.4.11.1, 3.4.11.2, 3.4.11.23), encoded by hpyi:K750_05130.
- L-Amino acid + GSH ⇌ (5-L-Glutamyl)-L-amino acid + Cys-Gly in the cytosol. Glutathione:L-Amino-Acid 5-Glutamyltransferase (EC 2.3.2.2), encoded by hpyi:K750_02855.
- Cadaverine + S-Adenosylmethioninamine ⇌ Aminopropylcadaverine + H+ + 5-Methylthioadenosine in the cytosol. S-adenosylmethioninamine:cadaverine 3-aminopropyltransferase (EC 2.5.1.16), encoded by hpyi:K750_04775.
- Spermidine + ATP + GSH → Glutathionylspermidine + ADP + Phosphate + H+ in the cytosol. gamma-L-Glutamyl-L-cysteinyl-glycine:spermidine ligase (ADP-forming) (EC 6.3.1.8, 6.3.1.9), encoded by zal:AZF00_15680.
- H2O + Glutathionylspermidine ⇌ GSH + Spermidine in the cytosol. gamma-L-Glutamyl-L-cysteinyl-glycine:spermidine amidase (EC 3.5.1.-, 3.5.1.78), encoded by zal:AZF00_15680.

Genes: hpyi:K750_00050, hpj:jhp_0023, hpy:HP0027, hpyi:K750_05130, zal:AZF00_15680, hpyi:K750_02855, hpyi:K750_04775